One subsystem of 1321820.5 (emmamglass/ProbioticsAndWomensHealth), a genome-scale metabolic model of Gemella bergeri ATCC 700627: 9 reactions and 16 genes.
The model file names no subsystems; reactions are grouped by the subsystem or pathway that their identifiers have in BiGG, VMH, KEGG or MetaCyc, so a group may be only a fragment of its pathway.
Identifiers like scd:Spica_1756 are KEGG genes, often of other species, which seem to stand in for this genome's matching genes.

1. (R)-S-Lactoylglutathione methylglyoxal-lyase (isomerizing), EC 4.4.1.5
   (R)-S-Lactoylglutathione ⇌ GSH + 2-Oxopropanal  (cytosol)
   Genes: scd:Spica_1756 or geq:CG018_06255

2. Glyoxalase Ii, EC 3.1.2.6
   H2O + (R)-S-Lactoylglutathione ⇌ D-Lactate + GSH + H+  (cytosol)
   Genes: ask:EI285_09155 or ddf:DEFDS_1420 or got:AXE85_06920 or got:AXE85_02560 or sht:KO02_11535 or roc:HF520_14930 or got:AXE85_06925

3. D-Lactate Dehydrogenase, EC 1.1.1.28
   NAD + D-Lactate ⇌ NADH + Pyruvate + H+  (cytosol)
   Genes: got:AXE85_07915

4. Aldehyde Dehydrogenase, EC 1.2.1.22, 1.2.1.23, 1.2.1.3
   H2O + NAD + 2-Oxopropanal ⇌ NADH + Pyruvate + 2 H+  (cytosol)
   Genes: got:AXE85_01780

5. Ppdk, EC 2.7.9.1
   ATP + Phosphate + Pyruvate → PPi + AMP + Phosphoenolpyruvate + 2 H+  (cytosol)
   Genes: got:AXE85_06625

6. Phosphoenolpyruvate Carboxylase, EC 4.1.1.31
   H2O + CO2 + Phosphoenolpyruvate ⇌ Phosphate + Oxaloacetate + H+  (cytosol)
   Genes: got:AXE85_04975

7. NTP:pyruvate O2-phosphotransferase, EC 2.7.1.40
   NTP + Pyruvate ⇌ NDP + Phosphoenolpyruvate + H+  (cytosol)
   Genes: got:AXE85_07120 or got:AXE85_01590

8. Pyruvate Formate Lyase, EC 2.3.1.54
   CoA + Pyruvate ⇌ Acetyl-CoA + Formate  (cytosol)
   Genes: geq:CG018_00835

9. (S)-lactaldehyde:NAD+ oxidoreductase, EC 1.2.1.-, 1.2.1.21, 1.2.1.22
   L-Lactaldehyde + H2O + NAD ⇌ L-Lactate + NADH + 2 H+  (cytosol)
   Genes: got:AXE85_01780

Subsystem: Pyruvate metabolism